Cardiolipin Biosynthesis CL(i-13:0/i-16:0/18:0/i-20:0) (SMP0515606)

Organism: Mus musculus
Category: Metabolite Pathway / Metabolic

Description:
Cardiolipin (CL) is an important component of the inner mitochondrial membrane where it constitutes about 20% of the total lipid composition. It is essential for the optimal function of numerous enzymes that are involved in mitochondrial energy metabolism (Wikipedia). Cardiolipin biosynthesis occurs mainly in the mitochondria, but there also exists an alternative synthesis route for CDP-diacylglycerol that takes place in the endoplasmic reticulum. This second route may supplement this pathway. All membrane-localized enzymes are coloured dark green in the image. First, dihydroxyacetone phosphate (or glycerone phosphate) from glycolysis is used by the cytosolic enzyme glycerol-3-phosphate dehydrogenase [NAD(+)] to synthesize sn-glycerol 3-phosphate. Second, the mitochondrial outer membrane enzyme glycerol-3-phosphate acyltransferase esterifies an acyl-group to the sn-1 position of sn-glycerol 3-phosphate to form 1-acyl-sn-glycerol 3-phosphate (lysophosphatidic acid or LPA). Third, the enzyme 1-acyl-sn-glycerol-3-phosphate acyltransferase converts LPA into phosphatidic acid (PA or 1,2-diacyl-sn-glycerol 3-phosphate) by esterifying an acyl-group to the sn-2 position of the glycerol backbone. PA is then transferred to the inner mitochondrial membrane to continue cardiolipin synthesis. Fourth, magnesium-dependent phosphatidate cytidylyltransferase catalyzes the conversion of PA into CDP-diacylglycerol. Fifth, CDP-diacylglycerol--glycerol-3-phosphate 3-phosphatidyltransferase synthesizes phosphatidylglycerophosphate (PGP). Sixth, phosphatidylglycerophosphatase and protein-tyrosine phosphatase dephosphorylates PGP to form phosphatidylglycerol (PG). Last, cardiolipin synthase catalyzes the synthesis of cardiolipin by transferring a phosphatidyl group from a second CDP-diacylglycerol to PG. It requires a divalent metal cation cofactor.

References:
PMID 3027100, PMID 3755721, PMID 3015943, PMID 1721057, PMID 16682971, PMID 16141072